Fructose and mannose metabolism in Thermotoga maritima MSB8
Subsystem of Thermotoga maritima MSB8 (ModelSEED/ProjectNotebooks), a genome-scale metabolic model of Thermotoga maritima MSB8. It holds 6 reactions and 6 genes.
The model file names no subsystems; reactions are grouped by the subsystem or pathway that their identifiers have in BiGG, VMH, KEGG or MetaCyc, so a group may be only a fragment of its pathway.

reaction | equation | compartment | EC | gene rule | PMID
D-Fructose 1-phosphate D-glyceraldehyde-3-phosphate-lyase | D-fructose-1-phosphate ⇌ Glycerone-phosphate + D-Glyceraldehyde | cytosol | 4.1.2.13 | peg_270 | -
L-Rhamnulose-1-phosphate lactaldehyde-lyase | L-Rhamnulose 1-phosphate ⇌ L-Lactaldehyde + Glycerone-phosphate | cytosol | 4.1.2.19 | peg_1062 | -
ATP:D-fructose-1-phosphate 6-phosphotransferase | ATP + D-fructose-1-phosphate ⇌ ADP + D-fructose-1,6-bisphosphate | cytosol | 2.7.1.56 | peg_821 | -
L-Rhamnose ketol-isomerase | L-Rhamnose ⇌ L-Rhamnulose | cytosol | 5.3.1.14 | peg_1061 | -
ATP:L-rhamnulose 1-phosphotransferase | ATP + L-Rhamnulose ⇌ ADP + L-Rhamnulose 1-phosphate | cytosol | 2.7.1.5 | peg_1063 | -
D-Mannose 6-phosphate 1,6-phosphomutase | D-mannose-6-phosphate ⇌ D-Mannose1-phosphate | cytosol | 5.4.2.8 | peg_762 | -